2015_10_06_model (marichards/methanococcus): Riboflavin, FMN, and FAD Metabolism
Organism: an organism or community that the file does not name
8 reactions and 4 genes.

reaction | equation | compartment | EC | gene rule | PMID
5-amino-6-(5-phosphoribitylamino)uracil:NADP+ 1'-oxidoreductase | NADP + 5-Amino-6--5-phosphoribitylaminouracil <=> H+ + NADPH + 5-Amino-6--5-phosphoribosylaminouracil | cytosol | 1.1.1.193 | mmp1348 | -
3,4-Dihydroxy-2-butanone 4-phosphate synthase | D-Ribulose5-phosphate => H+ + Formate + 3-4-dihydroxy-2-butanone4-phosphate | cytosol | 4.1.99.12 | mmp0183 | -
6,7-Dimethyl-8-(1-D-ribityl)lumazine:6,7-dimethyl-8-(1-D-ribityl) | 4--1-D-Ribitylamino-5-aminouracil + 3-4-dihydroxy-2-butanone4-phosphate <=> H+ + 2 H2O + Phosphate + 6-7-Dimethyl-8--1-D-ribityllumazine | cytosol | 2.5.1.9 | mmp0050 | -
6,7-Dimethyl-8-(1-D-ribityl)lumazine:6,7-dimethyl-8-(1-D-ribityl) | 2 6-7-Dimethyl-8--1-D-ribityllumazine => 4--1-D-Ribitylamino-5-aminouracil + Riboflavin | cytosol | 2.5.1.9 | mmp0180 | -
GTP 7,8-8,9-dihydrolase (pyrophosphate-forming) | 3 H2O + GTP => H+ + Formate + PPi + 2,5-Diamino-6-(5'-phosphoribosylamino)-4-pyrimidineone | cytosol | 3.5.4.25 | mmp0183 | -
2,5-Diamino-6-hydroxy-4-(5-phosphoribosylamino)-pyrimidine | H+ + H2O + 2,5-Diamino-6-(5'-phosphoribosylamino)-4-pyrimidineone => NH3 + 5-Amino-6--5-phosphoribosylaminouracil | cytosol | 3.5.4.26 | mmp1348 | -
pyrimidine phosphatase | H2O + 5-Amino-6--5-phosphoribitylaminouracil => H+ + Phosphate + 4--1-D-Ribitylamino-5-aminouracil | cytosol | 3.1.3.- | - | -
ATP:FMN adenylyltransferase | ATP + FMN => PPi + FAD | cytosol | 2.7.7.2 | - | -

Genes: mmp0180, mmp1348, mmp0050, mmp0183